Metabolic pathways - Burkholderia anthina (part 5 of 6)
KEGG pathway bann01100
Organism: Burkholderia anthina (Prokaryotes > Bacteria > Betaproteobacteria > Burkholderia)
Derived from the reference map by orthology, which does not show that the pathway is active here.
Only part of this genome's gene assignments is listed here.

[Further reactions]
* Acetoacetyl-CoA <=> Acetoacetate. Succinyl-CoA + Acetoacetate <=> Succinate + Acetoacetyl-CoA (R00410, EC 2.8.3.5). Catalysed by 3-oxoacid CoA-transferase subunit A: JFN94_07475; 3-oxoacid CoA-transferase subunit B: JFN94_07480.
* Acetoacetyl-CoA <=> (S)-3-Hydroxybutanoyl-CoA. (S)-3-Hydroxybutanoyl-CoA + NADP+ <=> Acetoacetyl-CoA + NADPH + H+ (R01976, EC 1.1.1.157). Catalysed by 3-hydroxybutyryl-CoA dehydrogenase: JFN94_26545.
* (R)-3-Hydroxybutanoyl-CoA <=> Poly-beta-hydroxybutyrate. n (R)-3-Hydroxybutanoyl-CoA <=> Poly-beta-hydroxybutyrate + n CoA (R04254, EC 2.3.1.304). Catalysed by poly[(R)-3-hydroxyalkanoate] polymerase subunit PhaC: phaC (JFN94_09005).
* 3-Oxopropanoate <=> beta-Alanine. L-Alanine + 3-Oxopropanoate <=> Pyruvate + beta-Alanine (R00907, EC 2.6.1.18). Catalysed by beta-alanine--pyruvate transaminase: JFN94_24275.
* Propanoyl-CoA <=> (S)-Methylmalonyl-CoA. (S)-Methylmalonyl-CoA <=> Propanoyl-CoA + CO2 (R00923, EC 4.1.1.-). Catalysed by methylmalonyl-CoA decarboxylase: scpB (JFN94_04475).
* Propanoyl-CoA <=> 2-Methylacetoacetyl-CoA. Propanoyl-CoA + Acetyl-CoA <=> CoA + 2-Methylacetoacetyl-CoA (R00927, EC 2.3.1.16). Catalysed by acetyl-CoA acyltransferase: JFN94_13945.
* 2-Chloro-3-oxoadipate <=> 2,5-Dichloro-4-oxohex-2-enedioate. 2,5-Dichloro-4-oxohex-2-enedioate + 2 NADH + 2 H+ <=> 2-Chloro-3-oxoadipate + Hydrochloric acid + 2 NAD+ (R06848, EC 1.3.1.32). Catalysed by maleylacetate reductase: JFN94_19950, JFN94_21715.
* 2,5-Dichloro-4-oxohex-2-enedioate <=> 2,5-Dichloro-carboxymethylenebut-2-en-4-olide. 2,5-Dichloro-carboxymethylenebut-2-en-4-olide + H2O <=> 2,5-Dichloro-4-oxohex-2-enedioate (R06835, EC 3.1.1.45). Catalysed by carboxymethylenebutenolidase: JFN94_00940.
* L-Glutamate <=> L-Glutamine. L-Glutamine + H2O <=> L-Glutamate + Ammonia (R00256, EC 6.3.5.5). Catalysed by carbamoyl-phosphate synthase large subunit: carB; carbamoyl-phosphate synthase small subunit: carA.
* 2-Oxoglutarate <=> L-Glutamate. 2 L-Glutamate + NADP+ <=> L-Glutamine + 2-Oxoglutarate + NADPH + H+ (R00114, EC 1.4.1.13). Catalysed by glutamate synthase (NADPH) large chain: JFN94_01640.
* L-Glutamate <=> (S)-1-Pyrroline-5-carboxylate. (S)-1-Pyrroline-5-carboxylate + NAD+ + 2 H2O <=> L-Glutamate + NADH + H+ (R00707, EC 1.2.1.88). Catalysed by RHH-type transcriptional regulator, proline utilization regulon repressor / proline dehydrogenase / delta 1-pyrroline-5-carboxylate dehydrogenase: putA.
* Glyoxylate <=> 2-Hydroxy-3-oxopropanoate. 2 Glyoxylate <=> 2-Hydroxy-3-oxopropanoate + CO2 (R00013, EC 4.1.1.47). Catalysed by tartronate-semialdehyde synthase: gcl (JFN94_09445).
* 2-Hydroxy-3-oxopropanoate <=> 2-Dehydro-3-deoxy-D-glucarate. 2-Hydroxy-3-oxopropanoate + Pyruvate <=> 2-Dehydro-3-deoxy-D-glucarate (R03277, EC 4.1.2.20). Catalysed by 2-dehydro-3-deoxyglucarate aldolase: JFN94_15940.
* (4R)-4-Hydroxy-2-oxoglutarate <=> L-erythro-4-Hydroxyglutamate. L-erythro-4-Hydroxyglutamate + 2-Oxoglutarate <=> (4R)-4-Hydroxy-2-oxoglutarate + L-Glutamate (R05052, EC 2.6.1.1). Catalysed by aspartate aminotransferase: JFN94_26465.
* L-erythro-4-Hydroxyglutamate <=> L-1-Pyrroline-3-hydroxy-5-carboxylate. L-1-Pyrroline-3-hydroxy-5-carboxylate + NAD+ + 2 H2O <=> L-erythro-4-Hydroxyglutamate + NADH + H+ (R04444, EC 1.2.1.88). Catalysed by RHH-type transcriptional regulator, proline utilization regulon repressor / proline dehydrogenase / delta 1-pyrroline-5-carboxylate dehydrogenase: putA.
* L-erythro-4-Hydroxyglutamate <=> L-1-Pyrroline-3-hydroxy-5-carboxylate. L-1-Pyrroline-3-hydroxy-5-carboxylate + NADP+ + 2 H2O <=> L-erythro-4-Hydroxyglutamate + NADPH + H+ (R04445, EC 1.2.1.88). Catalysed by RHH-type transcriptional regulator, proline utilization regulon repressor / proline dehydrogenase / delta 1-pyrroline-5-carboxylate dehydrogenase: putA.
* L-erythro-4-Hydroxyglutamate <=> L-4-Hydroxyglutamate semialdehyde. L-erythro-4-Hydroxyglutamate + NADH + H+ <=> L-4-Hydroxyglutamate semialdehyde + NAD+ + H2O (R05051, EC 1.2.1.88). Catalysed by RHH-type transcriptional regulator, proline utilization regulon repressor / proline dehydrogenase / delta 1-pyrroline-5-carboxylate dehydrogenase: putA.
* (4R)-4-Hydroxy-2-oxoglutarate <=> L-erythro-4-Hydroxyglutamate. D-Aspartate + (4R)-4-Hydroxy-2-oxoglutarate <=> Oxaloacetate + L-erythro-4-Hydroxyglutamate (R05053, EC 2.6.1.21). Catalysed by D-alanine transaminase: JFN94_14825.
* Glyoxylate <=> Glycolate. Glycolate + Acceptor <=> Glyoxylate + Reduced acceptor (R00476, EC 1.1.99.14). Catalysed by glycolate dehydrogenase FAD-linked subunit: glcD; glycolate dehydrogenase FAD-binding subunit: glcE; glycolate dehydrogenase iron-sulfur subunit: glcF.
* Glycolaldehyde <=> Glycolate. Glycolaldehyde + NAD+ + H2O <=> Glycolate + NADH + H+ (R01333, EC 1.2.1.21). Catalysed by lactaldehyde dehydrogenase / glycolaldehyde dehydrogenase: aldA (JFN94_19580).
* Pyridoxine <=> Pyridoxine phosphate. ATP + Pyridoxine <=> ADP + Pyridoxine phosphate (R01909, EC 2.7.1.35). Catalysed by pyridoxine kinase: pdxY (JFN94_05675).
* Hydroxypyruvate <=> 2-Hydroxy-3-oxopropanoate (R01394, EC 5.3.1.22). Catalysed by hydroxypyruvate isomerase: hyi (JFN94_09450).
* Glycine <=> L-2-Amino-3-oxobutanoic acid. Acetyl-CoA + Glycine <=> CoA + L-2-Amino-3-oxobutanoic acid (R00371, EC 2.3.1.29). Catalysed by glycine C-acetyltransferase: JFN94_18275.
* Glycine <=> L-Threonine. L-Threonine <=> Glycine + Acetaldehyde (R00751, EC 4.1.2.48). Catalysed by threonine aldolase: ltaE (JFN94_17525).
* L-Threonine <=> L-2-Amino-3-oxobutanoic acid. L-Threonine + NAD+ <=> L-2-Amino-3-oxobutanoic acid + NADH + H+ (R01465, EC 1.1.1.103). Catalysed by threonine 3-dehydrogenase: tdh (JFN94_18280).
* Acetaldehyde <=> Acetate. Acetaldehyde + NAD+ + H2O <=> Acetate + NADH + H+ (R00710, EC 1.2.1.3). Catalysed by aldehyde dehydrogenase (NAD+): JFN94_08895, JFN94_12445, JFN94_19945, JFN94_28570.
* Acetaldehyde <=> Acetate. Acetaldehyde + NADP+ + H2O <=> Acetate + NADPH + H+ (R00711, EC 1.2.1.-). Catalysed by aldehyde dehydrogenase: JFN94_00660.
* Phosphonoacetaldehyde <=> Phosphonoacetate. Phosphonoacetaldehyde + NAD+ + H2O <=> Phosphonoacetate + NADH + H+ (R04251, EC 1.2.1.-). Catalysed by phosphonoacetaldehyde dehydrogenase: phnY (JFN94_16080), phnY (JFN94_16830).
* Phosphonoacetate <=> Acetate. Phosphonoacetate + H2O <=> Acetate + Orthophosphate (R00318, EC 3.11.1.2). Catalysed by phosphonoacetate hydrolase: phnA (JFN94_16085), phnA (JFN94_16835).
* Methylglyoxal <=> Pyruvate. Methylglyoxal + NAD+ + H2O <=> Pyruvate + NADH + H+ (R00203, EC 1.2.1.22). Catalysed by lactaldehyde dehydrogenase / glycolaldehyde dehydrogenase: aldA.
* Pyruvate <=> Acetyl-CoA. Pyruvate + CoA + NAD+ <=> Acetyl-CoA + CO2 + NADH + H+ (R00209, EC 1.2.1.104). Catalysed by pyruvate dehydrogenase E1 component: aceE (JFN94_10865), mdeB (JFN94_19490), aceE (JFN94_27690); dihydrolipoyl dehydrogenase: lpdA; pyruvate dehydrogenase E2 component (dihydrolipoyllysine-residue acetyltransferase): aceF (JFN94_10860).
* Pyruvate <=> (R)-Lactate. (R)-Lactate + NAD+ <=> Pyruvate + NADH + H+ (R00704, EC 1.1.1.28). Catalysed by D-lactate dehydrogenase: JFN94_03890.
* Pyruvate <=> L-Cysteine. L-Cysteine + H2O <=> Hydrogen sulfide + Pyruvate + Ammonia (R00782, EC 4.4.1.13). Catalysed by cysteine-S-conjugate beta-lyase: JFN94_08965, metC.
* L-Cystine <=> Thiocysteine. L-Cystine + H2O <=> Pyruvate + Ammonia + Thiocysteine (R02408, EC 4.4.1.13). Catalysed by cysteine-S-conjugate beta-lyase: JFN94_08965, metC.
* L-Cysteate <=> 3-Sulfopyruvate. L-Cysteate + 2-Oxoglutarate <=> 3-Sulfopyruvate + L-Glutamate (R02433, EC 2.6.1.1). Catalysed by aspartate aminotransferase: JFN94_26465.
* Pyruvate <=> D-Alanine. D-Alanine + 2-Oxoglutarate <=> Pyruvate + D-Glutamate (R01148, EC 2.6.1.21). Catalysed by D-alanine transaminase: JFN94_14825.
* D-Alanine <=> D-Alanyl-D-alanine. ATP + 2 D-Alanine <=> ADP + Orthophosphate + D-Alanyl-D-alanine (R01150, EC 6.3.2.4). Catalysed by D-alanine-D-alanine ligase: JFN94_02535.
* Pyruvate <=> D-Alanine. D-Amino acid + Pyruvate <=> 2-Oxo acid + D-Alanine (R01344, EC 2.6.1.21). Catalysed by D-alanine transaminase: JFN94_14825.
* L-Cysteine <=> D-Cysteine (R00903, EC 5.1.1.10). Catalysed by amino-acid racemase: JFN94_10895.
* Pyruvate <=> Acetate. Pyruvate + Ubiquinone + H2O <=> Acetate + Ubiquinol + CO2 (R03145, EC 1.2.5.1). Catalysed by pyruvate dehydrogenase (quinone): poxB (JFN94_19500).
* 3-Sulfinylpyruvate <=> 3-Sulfino-L-alanine. 3-Sulfino-L-alanine + 2-Oxoglutarate <=> 3-Sulfinylpyruvate + L-Glutamate (R02619, EC 2.6.1.1). Catalysed by aspartate aminotransferase: JFN94_26465.
* Mercaptopyruvate <=> L-Cysteine. L-Cysteine + 2-Oxoglutarate <=> Mercaptopyruvate + Glutamate (R00896, EC 2.6.1.1). Catalysed by aspartate aminotransferase: JFN94_26465.
* Phosphoenolpyruvate <=> Pyruvate. Nucleoside triphosphate + Pyruvate <=> NDP + Phosphoenolpyruvate (R02320, EC 2.7.1.40). Catalysed by pyruvate kinase: pyk.
* Oxaloacetate <=> L-Aspartate. L-Aspartate + H2O + Oxygen <=> Oxaloacetate + Ammonia + Hydrogen peroxide (R00357, EC 1.4.3.16). Catalysed by L-aspartate oxidase: nadB.
* 2-Oxoglutarate <=> Succinyl-CoA. 2-Oxoglutarate + CoA + NAD+ <=> Succinyl-CoA + CO2 + NADH + H+ (R08549, EC 1.2.1.105). Catalysed by dihydrolipoyl dehydrogenase: lpdA; 2-oxoglutarate dehydrogenase E2 component (dihydrolipoamide succinyltransferase): odhB.
* L-Glutamine <=> D-Glutamine (R00579, EC 5.1.1.10). Catalysed by amino-acid racemase: JFN94_10895.
* Long-chain acyl-[acyl-carrier protein] <=> 5'-Methylthioadenosine. Acyl-[acyl-carrier protein] + S-Adenosyl-L-methionine <=> Acyl-carrier protein + 5'-Methylthioadenosine + N-Acyl-L-homoserine lactone (R08940, EC 2.3.1.184). Catalysed by acyl homoserine lactone synthase: JFN94_27520.
* 2-Methylpropanoyl-CoA <=> 2-Methylprop-2-enoyl-CoA. 2-Methylpropanoyl-CoA + Acceptor <=> 2-Methylprop-2-enoyl-CoA + Reduced acceptor (R02661, EC 1.3.8.7). Catalysed by acyl-CoA dehydrogenase: JFN94_18955.
* 2-Methylprop-2-enoyl-CoA <=> (S)-3-Hydroxyisobutyryl-CoA. 2-Methylprop-2-enoyl-CoA + H2O <=> (S)-3-Hydroxyisobutyryl-CoA (R04224, EC 4.2.1.17). Catalysed by enoyl-CoA hydratase: JFN94_02415.
* (S)-Methylmalonate semialdehyde <=> Propanoyl-CoA. (S)-Methylmalonate semialdehyde + CoA + NAD+ <=> Propanoyl-CoA + CO2 + NADH + H+ (R00935, EC 1.2.1.27). Catalysed by malonate-semialdehyde dehydrogenase (acetylating) / methylmalonate-semialdehyde dehydrogenase: JFN94_22995, JFN94_24280.
* (S)-Methylmalonate semialdehyde <=> Methylmalonate. (S)-Methylmalonate semialdehyde + NAD+ + H2O <=> Methylmalonate + NADH + H+ (R03869, EC 1.2.1.3). Catalysed by aldehyde dehydrogenase (NAD+): JFN94_08895, JFN94_12445, JFN94_19945, JFN94_28570.
* (S)-Methylmalonate semialdehyde <=> L-3-Aminoisobutanoate. L-Alanine + (S)-Methylmalonate semialdehyde <=> Pyruvate + L-3-Aminoisobutanoate (R04187, EC 2.6.1.18). Catalysed by beta-alanine--pyruvate transaminase: JFN94_24275.
* Phenylpyruvate <=> 2-Hydroxyphenylacetate. Phenylpyruvate + Oxygen <=> 2-Hydroxyphenylacetate + CO2 (R01372, EC 1.13.11.27). Catalysed by 4-hydroxyphenylpyruvate dioxygenase: hppD.
* D-Phenylalanine <=> Phenylpyruvate. D-Phenylalanine + 2-Oxoglutarate <=> Phenylpyruvate + D-Glutamate (R01582, EC 2.6.1.21). Catalysed by D-alanine transaminase: JFN94_14825.
* 2,5-Dihydroxybenzoate <=> Maleylpyruvate. 2,5-Dihydroxybenzoate + Oxygen <=> Maleylpyruvate (R02656, EC 1.13.11.4). Catalysed by gentisate 1,2-dioxygenase: gtdA (JFN94_23550).
* 3-Fumarylpyruvate <=> Fumarate + Pyruvate. 3-Fumarylpyruvate + H2O <=> Fumarate + Pyruvate (R01085, EC 3.7.1.20). Catalysed by fumarylpyruvate hydrolase: JFN94_23555, JFN94_26440.
* L-Phenylalanine <=> 2-Phenylacetamide. L-Phenylalanine + Oxygen <=> 2-Phenylacetamide + CO2 (R00698, EC 1.11.1.21). Catalysed by catalase-peroxidase: katG (JFN94_03340).
* 4-Hydroxyphenylacetate <=> 3,4-Dihydroxyphenylacetate. 4-Hydroxyphenylacetate + Oxygen + NADH + H+ <=> 3,4-Dihydroxyphenylacetate + NAD+ + H2O (R02698, EC 1.14.14.9). Catalysed by flavin reductase (NADH): hpaC.
* Mandelonitrile <=> Prunasin. Prunasin + H2O <=> Mandelonitrile + D-Glucose (R02558, EC 3.2.1.21). Catalysed by beta-glucosidase: JFN94_17245, JFN94_23785.
* Prunasin <=> Amygdalin. Prunasin + D-Glucose <=> Amygdalin + H2O (R02985, EC 3.2.1.21). Catalysed by beta-glucosidase: JFN94_17245, JFN94_23785.
* Quercetin <=> Isoquercitrin. Isoquercitrin + H2O <=> Quercetin + beta-D-Glucose (R13065, EC 3.2.1.21). Catalysed by beta-glucosidase: JFN94_17245, JFN94_23785.
* 4-Coumaryl alcohol <=> p-Hydroxyphenyl lignin (R04007, EC 1.11.1.21). Catalysed by catalase-peroxidase: katG.
* Coniferyl alcohol <=> Guaiacyl lignin (R02596, EC 1.11.1.21). Catalysed by catalase-peroxidase: katG.
* Sinapyl alcohol <=> Syringyl lignin (R03919, EC 1.11.1.21). Catalysed by catalase-peroxidase: katG.
* Itaconate <=> Itaconyl-CoA. ATP + Itaconate + CoA <=> ADP + Orthophosphate + Itaconyl-CoA (R02404, EC 6.2.1.5). Catalysed by succinyl-CoA synthetase alpha subunit: sucD; succinyl-CoA synthetase beta subunit: sucC.
* 2-Deoxy-5-keto-D-gluconic acid 6-phosphate <=> 2-Deoxy-5-keto-D-gluconic acid. 2-Deoxy-5-keto-D-gluconic acid + ATP <=> 2-Deoxy-5-keto-D-gluconic acid 6-phosphate + ADP (R05661, EC 2.7.1.92). Catalysed by 5-dehydro-2-deoxygluconokinase: iolC (JFN94_07250).
* Guanosine 3'-diphosphate 5'-triphosphate <=> Guanosine 3',5'-bis(diphosphate). Guanosine 3'-diphosphate 5'-triphosphate + H2O <=> Guanosine 3',5'-bis(diphosphate) + Orthophosphate (R03409, EC 3.6.1.11, 3.6.1.40). Catalysed by exopolyphosphatase / guanosine-5'-triphosphate,3'-diphosphate pyrophosphatase: ppx (JFN94_06375).
* GDP <=> GTP. GTP + Pyruvate <=> GDP + Phosphoenolpyruvate (R00430, EC 2.7.1.40). Catalysed by pyruvate kinase: pyk.
* Guanine <=> GMP. GMP + Diphosphate <=> Guanine + 5-Phospho-alpha-D-ribose 1-diphosphate (R01229, EC 2.4.2.8). Catalysed by hypoxanthine phosphoribosyltransferase: JFN94_02675.
* Xanthine <=> Xanthosine 5'-phosphate. Xanthosine 5'-phosphate + Diphosphate <=> Xanthine + 5-Phospho-alpha-D-ribose 1-diphosphate (R02142, EC 2.4.2.8). Catalysed by hypoxanthine phosphoribosyltransferase: JFN94_02675.
* Xanthosine 5'-phosphate <=> Xanthosine. Xanthosine 5'-phosphate + H2O <=> Xanthosine + Orthophosphate (R02719, EC 3.1.3.5). Catalysed by 5'/3'-nucleotidase: surE.
* dGTP <=> dGMP. dGTP + H2O <=> dGMP + Diphosphate (R01855, EC 3.6.1.-). Catalysed by XTP/dITP diphosphohydrolase: rdgB (JFN94_04760).
* dGTP <=> Deoxyguanosine. dGTP + H2O <=> Deoxyguanosine + Triphosphate (R01856, EC 3.1.5.1). Catalysed by dGTPase: JFN94_01600.
* Deoxyguanosine <=> dGMP. dGMP + H2O <=> Deoxyguanosine + Orthophosphate (R01968, EC 3.1.3.5). Catalysed by 5'/3'-nucleotidase: surE.
* Tetrahydrofolate <=> 10-Formyltetrahydrofolate. 10-Formyltetrahydrofolate + H2O <=> Formate + Tetrahydrofolate (R00944, EC 3.5.1.10). Catalysed by formyltetrahydrofolate deformylase: purU (JFN94_14275), purU (JFN94_29430).
* Adenosine <=> Adenine. Adenosine + Orthophosphate <=> Adenine + alpha-D-Ribose 1-phosphate (R01561, EC 2.4.2.1). Catalysed by purine-nucleoside/S-methyl-5'-thioadenosine phosphorylase / adenosine deaminase: pgeF.
* 3',5'-Cyclic AMP <=> AMP. 3',5'-Cyclic AMP + H2O <=> AMP (R00191, EC 3.1.4.53). Catalysed by 3',5'-cyclic-AMP phosphodiesterase: JFN94_05975.
* dATP <=> dADP. dATP + Pyruvate <=> dADP + Phosphoenolpyruvate (R01138, EC 2.7.1.40). Catalysed by pyruvate kinase: pyk.
* dADP <=> dAMP. ATP + dAMP <=> ADP + dADP (R01547, EC 2.7.4.3). Catalysed by adenylate kinase: adk.
* dAMP <=> Deoxyadenosine. dAMP + H2O <=> Deoxyadenosine + Orthophosphate (R02088, EC 3.1.3.5). Catalysed by 5'/3'-nucleotidase: surE.
* Cob(I)yrinate a,c diamide <=> Adenosyl cobyrinate a,c diamide. Cob(I)yrinate a,c diamide + ATP <=> Adenosyl cobyrinate a,c diamide + Triphosphate (R05220, EC 2.5.1.17). Catalysed by cob(I)alamin adenosyltransferase: cobO.
* IMP <=> Hypoxanthine. IMP + Diphosphate <=> Hypoxanthine + 5-Phospho-alpha-D-ribose 1-diphosphate (R01132, EC 2.4.2.8). Catalysed by hypoxanthine phosphoribosyltransferase: JFN94_02675.
* Dimethylallyl diphosphate <=> tRNA containing 6-isopentenyladenosine. Dimethylallyl diphosphate + tRNA adenine <=> Diphosphate + tRNA containing 6-isopentenyladenosine (R01122, EC 2.5.1.75). Catalysed by tRNA dimethylallyltransferase: miaA (JFN94_03540).
* 3-Methyl-2-oxobutanoic acid <=> L-Valine. L-Valine + Pyruvate <=> 3-Methyl-2-oxobutanoic acid + L-Alanine (R01215, EC 2.6.1.66). Catalysed by alanine-synthesizing transaminase: JFN94_09335.
* 3-Methyl-2-oxobutanoic acid <=> [Dihydrolipoyllysine-residue (2-methylpropanoyl)transferase] S-(2-methylpropanoyl)dihydrolipoyllysine. 3-Methyl-2-oxobutanoic acid + Enzyme N6-(lipoyl)lysine <=> [Dihydrolipoyllysine-residue (2-methylpropanoyl)transferase] S-(2-methylpropanoyl)dihydrolipoyllysine + CO2 (R01701, EC 1.2.4.4). Catalysed by 2-oxoisovalerate dehydrogenase E1 component subunit alpha: JFN94_06065; 2-oxoisovalerate dehydrogenase E1 component subunit beta: JFN94_06070.
* 2-Oxobutanoate <=> 2-(alpha-Hydroxypropyl)thiamine diphosphate. 2-Oxobutanoate + Thiamin diphosphate <=> 2-(alpha-Hydroxypropyl)thiamine diphosphate + CO2 (R10996, EC 1.2.4.4). Catalysed by 2-oxoisovalerate dehydrogenase E1 component subunit alpha: JFN94_06065; 2-oxoisovalerate dehydrogenase E1 component subunit beta: JFN94_06070.
* 2-(alpha-Hydroxypropyl)thiamine diphosphate <=> Enzyme N6-(S-propyldihydrolipoyl)lysine. 2-(alpha-Hydroxypropyl)thiamine diphosphate + Enzyme N6-(lipoyl)lysine <=> Enzyme N6-(S-propyldihydrolipoyl)lysine + Thiamin diphosphate (R10997, EC 1.2.4.4). Catalysed by 2-oxoisovalerate dehydrogenase E1 component subunit alpha: JFN94_06065; 2-oxoisovalerate dehydrogenase E1 component subunit beta: JFN94_06070.
* (S)-3-Methyl-2-oxopentanoic acid <=> [Dihydrolipoyllysine-residue (2-methylpropanoyl)transferase] S-(2-methylbutanoyl)dihydrolipoyllysine. (S)-3-Methyl-2-oxopentanoic acid + Enzyme N6-(lipoyl)lysine <=> [Dihydrolipoyllysine-residue (2-methylpropanoyl)transferase] S-(2-methylbutanoyl)dihydrolipoyllysine + CO2 (R04225, EC 1.2.4.4). Catalysed by 2-oxoisovalerate dehydrogenase E1 component subunit alpha: JFN94_06065; 2-oxoisovalerate dehydrogenase E1 component subunit beta: JFN94_06070.
* D-Fructose <=> D-Fructose 6-phosphate. ATP + D-Fructose <=> ADP + D-Fructose 6-phosphate (R00760, EC 2.7.1.4). Catalysed by fructokinase: JFN94_13325.
* D-Fructose 1-phosphate <=> Glycerone phosphate. D-Fructose 1-phosphate <=> Glycerone phosphate + D-Glyceraldehyde (R02568, EC 4.1.2.13). Catalysed by fructose-bisphosphate aldolase, class II: JFN94_13470.
* D-Mannose <=> D-Mannose 6-phosphate. Protein N(pi)-phospho-L-histidine + D-Mannose <=> Protein histidine + D-Mannose 6-phosphate (R02630, EC 2.7.1.191). Catalysed by mannose PTS system EIIA component: JFN94_14680.
* CTP <=> CMP. CTP + H2O <=> CMP + Diphosphate (R00515, EC 3.6.1.-). Catalysed by nucleoside triphosphate pyrophosphatase: maf (JFN94_11815).
* CMP <=> Cytidine. CMP + H2O <=> Cytidine + Orthophosphate (R00511, EC 3.1.3.5). Catalysed by 5'/3'-nucleotidase: surE.
* Uracil <=> Cytosine. Cytosine + H2O <=> Uracil + Ammonia (R00974, EC 3.5.4.1). Catalysed by cytosine/creatinine deaminase: codA (JFN94_24350).
* CDP <=> CMP. ATP + CMP <=> ADP + CDP (R00512, EC 2.7.4.25). Catalysed by CMP/dCMP kinase: JFN94_05050.
* D-Lysine <=> 6-Amino-2-oxohexanoate. D-Lysine + 2-Oxo acid <=> 6-Amino-2-oxohexanoate + D-Amino acid (R02851, EC 2.6.1.21). Catalysed by D-alanine transaminase: JFN94_14825.
* L-Pipecolate <=> Delta1-Piperideine-2-carboxylate. L-Pipecolate + NAD+ <=> Delta1-Piperideine-2-carboxylate + NADH + H+ (R02201, EC 1.5.1.1). Catalysed by 1-piperideine-2-carboxylate/1-pyrroline-2-carboxylate reductase [NAD(P)H]: JFN94_24455.
* L-Serine <=> D-Serine (R00589, EC 5.1.1.10). Catalysed by amino-acid racemase: JFN94_10895.
* L-Serine <=> Dehydroalanine. L-Serine <=> Dehydroalanine + H2O (R00590, EC 4.3.1.17). Catalysed by L-serine/L-threonine ammonia-lyase: JFN94_06125.
* Chitobiose <=> N-Acetyl-D-glucosamine. Chitobiose + H2O <=> 2 N-Acetyl-D-glucosamine (R00022, EC 3.2.1.52). Catalysed by beta-N-acetylhexosaminidase: nagZ (JFN94_05520).
* L-Proline <=> 1-Pyrroline-2-carboxylate. L-Proline + NAD+ <=> 1-Pyrroline-2-carboxylate + NADH + H+ (R01246, EC 1.5.1.1). Catalysed by 1-piperideine-2-carboxylate/1-pyrroline-2-carboxylate reductase [NAD(P)H]: JFN94_24455.
* L-Proline <=> 1-Pyrroline-2-carboxylate. L-Proline + NADP+ <=> 1-Pyrroline-2-carboxylate + NADPH + H+ (R01249, EC 1.5.1.1). Catalysed by 1-piperideine-2-carboxylate/1-pyrroline-2-carboxylate reductase [NAD(P)H]: JFN94_24455.
* alpha-D-Ribose 1-phosphate <=> D-Ribose 5-phosphate (R01057, EC 5.4.2.2). Catalysed by phosphoglucomutase: JFN94_24900.
* UMP <=> UTP. UTP + H2O <=> UMP + Diphosphate (R00662, EC 3.6.1.-). Catalysed by nucleoside triphosphate pyrophosphatase: maf.
* UMP <=> Uridine. UMP + H2O <=> Uridine + Orthophosphate (R00963, EC 3.1.3.5). Catalysed by 5'/3'-nucleotidase: surE.
* UMP <=> Uracil. UMP + Diphosphate <=> Uracil + 5-Phospho-alpha-D-ribose 1-diphosphate (R00966, EC 2.4.2.9). Catalysed by uracil phosphoribosyltransferase: upp (JFN94_11780); pyrimidine operon attenuation protein / uracil phosphoribosyltransferase: pyrR (JFN94_04120).
* Thiamin diphosphate <=> Thiamin monophosphate. Thiamin diphosphate + H2O <=> Thiamin monophosphate + Orthophosphate (R00615, EC 3.6.1.-). Catalysed by ribosome biogenesis GTPase / thiamine phosphate phosphatase: rsgA.
* Thiamin diphosphate <=> Thiamin triphosphate. Thiamin diphosphate + ADP <=> Thiamin triphosphate + AMP (R11319, EC 2.7.4.3). Catalysed by adenylate kinase: adk.
* 1-Phosphatidyl-D-myo-inositol <=> Inositol 1-phosphate. 1-Phosphatidyl-D-myo-inositol + H2O <=> Inositol 1-phosphate + 1,2-Diacyl-sn-glycerol (R03332, EC 3.1.4.3). Catalysed by phospholipase C: JFN94_05670, JFN94_15125, JFN94_16120, JFN94_16365, JFN94_17720, JFN94_19705, JFN94_24405, JFN94_25715.
* Inositol 1-phosphate <=> myo-Inositol. Inositol 1-phosphate + H2O <=> myo-Inositol + Orthophosphate (R01185, EC 3.1.3.25). Catalysed by myo-inositol-1(or 4)-monophosphatase: JFN94_10610.
* 2,4,6/3,5-Pentahydroxycyclohexanone <=> 3D-3,5/4-Trihydroxycyclohexane-1,2-dione. 2,4,6/3,5-Pentahydroxycyclohexanone <=> 3D-3,5/4-Trihydroxycyclohexane-1,2-dione + H2O (R02782, EC 4.2.1.44). Catalysed by inosose dehydratase: iolE (JFN94_07240), JFN94_07280.
* 3D-3,5/4-Trihydroxycyclohexane-1,2-dione <=> 5-Deoxy-D-glucuronate. 3D-3,5/4-Trihydroxycyclohexane-1,2-dione + H2O <=> 5-Deoxy-D-glucuronate (R08603, EC 3.7.1.22). Catalysed by 3D-(3,5/4)-trihydroxycyclohexane-1,2-dione acylhydrolase (decyclizing): iolD (JFN94_07245).
* 4-Hydroxybenzoate <=> 3,4-Dihydroxybenzoate. 4-Hydroxybenzoate + Oxygen + NADPH + H+ <=> 3,4-Dihydroxybenzoate + NADP+ + H2O (R01298, EC 1.14.13.2). Catalysed by p-hydroxybenzoate 3-monooxygenase: pobA (JFN94_18500).
* 2-Polyprenyl-6-methoxyphenol <=> 2-Polyprenyl-6-methoxy-1,4-benzoquinone. 2-Polyprenyl-6-methoxyphenol + Oxygen <=> 2-Polyprenyl-6-methoxy-1,4-benzoquinone + H2O (R08773, EC 1.14.13.-). Catalysed by 2-octaprenyl-6-methoxyphenol hydroxylase: JFN94_03200.
* 2-Polyprenyl-6-methoxy-1,4-benzoquinone <=> 2-Polyprenyl-3-methyl-6-methoxy-1,4-benzoquinone. 2-Polyprenyl-6-methoxy-1,4-benzoquinone + S-Adenosyl-L-methionine <=> 2-Polyprenyl-3-methyl-6-methoxy-1,4-benzoquinone + S-Adenosyl-L-homocysteine (R08774). Catalysed by demethylmenaquinone methyltransferase / 2-methoxy-6-polyprenyl-1,4-benzoquinol methylase: ubiE.
* 2-Polyprenyl-3-methyl-6-methoxy-1,4-benzoquinone <=> 2-Polyprenyl-3-methyl-5-hydroxy-6-methoxy-1,4-benzoquinone. 2-Polyprenyl-3-methyl-6-methoxy-1,4-benzoquinone + Reduced acceptor + Oxygen <=> 2-Polyprenyl-3-methyl-5-hydroxy-6-methoxy-1,4-benzoquinone + Acceptor + H2O (R08775, EC 1.14.13.-). Catalysed by 3-demethoxyubiquinol 3-hydroxylase: coq7.
* Links Ubiquinol and Ubiquinone. 2 Ubiquinol + Oxygen + 4 H+ <=> 2 Ubiquinone + 2 H2O + 4 H+ (R11325, EC 7.1.1.7). Catalysed by cytochrome bd ubiquinol oxidase subunit II: cydB (JFN94_17545).
* Links Ubiquinol and Ubiquinone. 2 Ubiquinol + Oxygen + 8 H+ <=> 2 Ubiquinone + 2 H2O + 8 H+ (R11335, EC 7.1.1.3). Catalysed by cytochrome o ubiquinol oxidase subunit II: cyoA (JFN94_10445); cytochrome o ubiquinol oxidase subunit I: cyoB (JFN94_10440).
* UDP-N-acetylmuramoyl-L-alanyl-gamma-D-glutamyl-meso-2,6-diaminopimelate <=> UDP-N-acetylmuramoyl-L-alanyl-D-glutamyl-6-carboxy-L-lysyl-D-alanyl-D-alanine. ATP + UDP-N-acetylmuramoyl-L-alanyl-gamma-D-glutamyl-meso-2,6-diaminopimelate + D-Alanyl-D-alanine <=> ADP + Orthophosphate + UDP-N-acetylmuramoyl-L-alanyl-D-glutamyl-6-carboxy-L-lysyl-D-alanyl-D-alanine (R04617, EC 6.3.2.10). Catalysed by UDP-N-acetylmuramoyl-tripeptide--D-alanyl-D-alanine ligase: murF (JFN94_02505).
* UDP-N-acetylmuramoyl-L-alanyl-D-glutamyl-6-carboxy-L-lysyl-D-alanyl-D-alanine <=> Undecaprenyl-diphospho-N-acetylmuramoyl-L-alanyl-D-glutamyl-meso-2,6-diaminopimeloyl-D-alanyl-D-alanine. UDP-N-acetylmuramoyl-L-alanyl-D-glutamyl-6-carboxy-L-lysyl-D-alanyl-D-alanine + di-trans,poly-cis-Undecaprenyl phosphate <=> UMP + Undecaprenyl-diphospho-N-acetylmuramoyl-L-alanyl-D-glutamyl-meso-2,6-diaminopimeloyl-D-alanyl-D-alanine (R05630, EC 2.7.8.13). Catalysed by phospho-N-acetylmuramoyl-pentapeptide-transferase: JFN94_02510.
* Undecaprenyl-diphospho-N-acetylmuramoyl-L-alanyl-D-glutamyl-meso-2,6-diaminopimeloyl-D-alanyl-D-alanine <=> Undecaprenyl-diphospho-N-acetylmuramoyl-(N-acetylglucosamine)-L-alanyl-D-glutamyl-meso-2,6-diaminopimeloyl-D-alanyl-D-alanine. Undecaprenyl-diphospho-N-acetylmuramoyl-L-alanyl-D-glutamyl-meso-2,6-diaminopimeloyl-D-alanyl-D-alanine + UDP-N-acetyl-alpha-D-glucosamine <=> Undecaprenyl-diphospho-N-acetylmuramoyl-(N-acetylglucosamine)-L-alanyl-D-glutamyl-meso-2,6-diaminopimeloyl-D-alanyl-D-alanine + UDP (R05032, EC 2.4.1.227). Catalysed by UDP-N-acetylglucosamine--N-acetylmuramyl-(pentapeptide) pyrophosphoryl-undecaprenol N-acetylglucosamine transferase: murG (JFN94_02525).
* alpha,alpha-Trehalose <=> D-Glucose. alpha,alpha-Trehalose + H2O <=> 2 D-Glucose (R00010, EC 3.2.1.28). Catalysed by alpha,alpha-trehalase: treA (JFN94_28345).
* UDP-glucose <=> alpha,alpha'-Trehalose 6-phosphate. UDP-glucose + alpha-D-Glucose 6-phosphate <=> UDP + alpha,alpha'-Trehalose 6-phosphate (R02737, EC 2.4.1.15). Catalysed by trehalose 6-phosphate synthase: otsA (JFN94_05630), otsA (JFN94_12330), otsA (JFN94_25405).
* alpha,alpha'-Trehalose 6-phosphate <=> alpha,alpha-Trehalose. alpha,alpha'-Trehalose 6-phosphate + H2O <=> alpha,alpha-Trehalose + Orthophosphate (R02778, EC 3.1.3.12). Catalysed by trehalose 6-phosphate phosphatase: otsB (JFN94_05625).
* UDP-glucose <=> Cellulose. UDP-glucose + Cellulose <=> UDP + Cellulose (R02889, EC 2.4.1.12). Catalysed by cellulose synthase (UDP-forming): bcsA (JFN94_07060).
* Cellobiose <=> D-Glucose. Cellobiose + H2O <=> 2 D-Glucose (R00306, EC 3.2.1.21). Catalysed by beta-glucosidase: JFN94_17245, JFN94_23785.
* Cellodextrin <=> Cellobiose. Cellodextrin + (n-2) H2O <=> (n-2) D-Glucose + Cellobiose (R02887, EC 3.2.1.21). Catalysed by beta-glucosidase: JFN94_17245, JFN94_23785.
* beta-D-Glucoside <=> D-Glucose. beta-D-Glucoside + H2O <=> D-Glucose + ROH (R03527, EC 3.2.1.21). Catalysed by beta-glucosidase: JFN94_17245, JFN94_23785.
* D-Glucuronolactone <=> D-Glucarate. D-Glucuronolactone + NAD+ + 2 H2O <=> D-Glucarate + NADH + H+ (R02957, EC 1.2.1.3). Catalysed by aldehyde dehydrogenase (NAD+): JFN94_08895, JFN94_12445, JFN94_19945, JFN94_28570.
* 5-Dehydro-4-deoxy-D-glucarate <=> 2,5-Dioxopentanoate. 5-Dehydro-4-deoxy-D-glucarate <=> 2,5-Dioxopentanoate + H2O + CO2 (R02279, EC 4.2.1.41). Catalysed by 5-dehydro-4-deoxyglucarate dehydratase: kdgD (JFN94_16935).
* 5-Dehydro-4-deoxy-D-glucarate <=> 2-Hydroxy-3-oxopropanoate. 5-Dehydro-4-deoxy-D-glucarate <=> Pyruvate + 2-Hydroxy-3-oxopropanoate (R02754, EC 4.1.2.20). Catalysed by 2-dehydro-3-deoxyglucarate aldolase: JFN94_15940.
* 3-Dehydro-L-gulonate <=> (4R,5S)-4,5,6-Trihydroxy-2,3-dioxohexanoate. 3-Dehydro-L-gulonate + NAD+ <=> (4R,5S)-4,5,6-Trihydroxy-2,3-dioxohexanoate + NADH + H+ (R02637, EC 1.1.1.130). Catalysed by 3-dehydro-L-gulonate 2-dehydrogenase: yiaK (JFN94_16455).
* 3-Dehydro-L-gulonate <=> (4R,5S)-4,5,6-Trihydroxy-2,3-dioxohexanoate. 3-Dehydro-L-gulonate + NADP+ <=> (4R,5S)-4,5,6-Trihydroxy-2,3-dioxohexanoate + NADPH + H+ (R02639, EC 1.1.1.130). Catalysed by 3-dehydro-L-gulonate 2-dehydrogenase: yiaK.
* Indole-3-acetaldehyde <=> Indole-3-acetate. Indole-3-acetaldehyde + NAD+ + H2O <=> Indole-3-acetate + NADH + H+ (R02678, EC 1.2.1.3). Catalysed by aldehyde dehydrogenase (NAD+): JFN94_08895, JFN94_12445, JFN94_19945, JFN94_28570.
* (Indol-3-yl)acetamide <=> Indole-3-acetate. (Indol-3-yl)acetamide + H2O <=> Indole-3-acetate + Ammonia (R03096, EC 3.5.1.-). Catalysed by indoleacetamide hydrolase: iaaH (JFN94_18685).
* Phenylacetyl-CoA <=> Phenylacetic acid. Phenylacetyl-CoA + H2O <=> Phenylacetic acid + CoA (R09840, EC 3.1.2.-). Catalysed by acyl-CoA thioesterase: paaI (JFN94_02395).
* 3-Oxoadipyl-CoA <=> 3-Oxoadipate. Succinyl-CoA + 3-Oxoadipate <=> Succinate + 3-Oxoadipyl-CoA (R02990, EC 2.8.3.6). Catalysed by 3-oxoadipate CoA-transferase, alpha subunit: JFN94_18505.
* 3-Oxoadipate <=> 2-Maleylacetate. 3-Oxoadipate + NAD+ <=> 2-Maleylacetate + NADH + H+ (R02988, EC 1.3.1.32). Catalysed by maleylacetate reductase: JFN94_19950, JFN94_21715.
* 3-Oxoadipate <=> 2-Maleylacetate. 3-Oxoadipate + NADP+ <=> 2-Maleylacetate + NADPH + H+ (R02989, EC 1.3.1.32). Catalysed by maleylacetate reductase: JFN94_19950, JFN94_21715.
* L-Formylkynurenine <=> Formylanthranilate. L-Formylkynurenine + H2O <=> Formylanthranilate + L-Alanine (R03936, EC 3.7.1.3). Catalysed by kynureninase: kynU.
* Formylanthranilate <=> Anthranilate. Formylanthranilate + H2O <=> Formate + Anthranilate (R00988, EC 3.5.1.9). Catalysed by arylformamidase: JFN94_08615; arylformamidase: kynB.
* Anthranilate <=> L-Kynurenine. L-Kynurenine + H2O <=> Anthranilate + L-Alanine (R00987, EC 3.7.1.3). Catalysed by kynureninase: kynU.
* 3-Hydroxyanthranilate <=> Cinnavalininate. 2 3-Hydroxyanthranilate + 4 Oxygen <=> Cinnavalininate + 2 Superoxide + 2 Hydrogen peroxide + 2 H+ (R02670, EC 1.11.1.21). Catalysed by catalase-peroxidase: katG.
* Nicotinate D-ribonucleotide <=> Nicotinate. Nicotinate D-ribonucleotide + Diphosphate + ADP + Orthophosphate <=> Nicotinate + 5-Phospho-alpha-D-ribose 1-diphosphate + ATP + H2O + H+ (R01724, EC 6.3.4.21). Catalysed by nicotinate phosphoribosyltransferase: pncB (JFN94_05330).
* Nicotinate <=> Nicotinamide. Nicotinamide + H2O <=> Nicotinate + Ammonia (R01268, EC 3.5.1.19). Catalysed by nicotinamidase/pyrazinamidase: pncA (JFN94_09585).
* Nicotinate D-ribonucleotide <=> Nicotinate D-ribonucleoside. Nicotinate D-ribonucleotide + H2O <=> Nicotinate D-ribonucleoside + Orthophosphate (R03346, EC 3.1.3.5). Catalysed by 5'/3'-nucleotidase: surE.
* NAD+ <=> NADP+. ATP + NAD+ <=> ADP + NADP+ (R00104, EC 2.7.1.23). Catalysed by NAD+ kinase: JFN94_03445.
* dGDP <=> dGTP. dGTP + Pyruvate <=> dGDP + Phosphoenolpyruvate (R01858, EC 2.7.1.40). Catalysed by pyruvate kinase: pyk.
* dGDP <=> dGMP. ATP + dGMP <=> ADP + dGDP (R02090, EC 2.7.4.8). Catalysed by guanylate kinase: gmk.
* dCDP <=> dCMP. ATP + dCMP <=> ADP + dCDP (R01665, EC 2.7.4.25). Catalysed by CMP/dCMP kinase: JFN94_05050.
* Links Enzyme N6-(lipoyl)lysine + 4-Methyl-2-oxopentanoate and [Dihydrolipoyllysine-residue (2-methylpropanoyl)transferase] S-(3-methylbutanoyl)dihydrolipoyllysine. 4-Methyl-2-oxopentanoate + Enzyme N6-(lipoyl)lysine <=> [Dihydrolipoyllysine-residue (2-methylpropanoyl)transferase] S-(3-methylbutanoyl)dihydrolipoyllysine + CO2 (R01702, EC 1.2.4.4). Catalysed by 2-oxoisovalerate dehydrogenase E1 component subunit alpha: JFN94_06065; 2-oxoisovalerate dehydrogenase E1 component subunit beta: JFN94_06070.
* L-Alanine <=> Pyruvate. L-Alanine + NAD+ + H2O <=> Pyruvate + Ammonia + NADH + H+ (R00396, EC 1.4.1.1). Catalysed by alanine dehydrogenase: ald (JFN94_23910).
* L-Alanine <=> D-Alanine (R00401, EC 5.1.1.1). Catalysed by alanine racemase: alr (JFN94_10270), alr (JFN94_23235).
